One subsystem of AGORA2 Staphylococcus aureus subsp aureus MN8, a genome-scale metabolic model of Staphylococcus aureus subsp aureus MN8, version 2.01: 3 reactions and 8 genes.

1. Superoxide Dismutase, EC 1.15.1.1
   2 H+ + 2 superoxide => Hydrogen peroxide + O2  (cytosol)
   Genes: (HMPREF0769_RS11315 or HMPREF0769_RS04205) or (HMPREF0769_RS11315 or HMPREF0769_RS04205)

2. hydrogen peroxide reductase (thioredoxin), EC 1.11.1.7
   Hydrogen peroxide + Reduced thioredoxin => 2 H2O + Oxidized thioredoxin  (cytosol)
   Genes: HMPREF0769_RS05565 or HMPREF0769_RS13930 or HMPREF0769_RS00480 or HMPREF0769_RS08820 or HMPREF0769_RS00510

3. Hydrogen-Peroxide:Hydrogen-Peroxide Oxidoreductase Ec:1.11.1.6
   2 Hydrogen peroxide => 2 H2O + O2  (cytosol)
   Genes: HMPREF0769_RS12785

Subsystem: ROS detoxification